A KEGG organism pathway
Organism: Hibiscus syriacus (Rose-of-Sharon) (Eukaryotes > Plants > Eudicots > Mallow family) (part 14 of 14)
Derived from the reference map by orthology, which does not show that the pathway is active here.

## Further reactions
  Acyl-[acyl-carrier protein] + Malonyl-[acyl-carrier protein] <=> 3-Oxoacyl-[acyl-carrier protein] + CO2 + Acyl-carrier protein (R02768, EC 2.3.1.179). Catalysed by 3-oxoacyl-[acyl-carrier-protein] synthase II: 120114989, 120117651, 120147446, 120149684, 120152519, 120161679, 120166132, 120166255, 120169223, 120176712, 120176754, 120183582, 120188965, 120190642, 120192552, 120195127, 120201807, 120208284, 120217731.

## Other genes on the map
  120123783: cytochrome b-c1 complex subunit Rieske-4, mitochondrial-like [K00411; EC 7.1.1.8]
  120128051: cytochrome b-c1 complex subunit Rieske-3, mitochondrial-like [K00411; EC 7.1.1.8]
  120136262: cytochrome b-c1 complex subunit Rieske-4, mitochondrial-like [K00411; EC 7.1.1.8]
  120140960: cytochrome b-c1 complex subunit Rieske-2, mitochondrial-like [K00411; EC 7.1.1.8]
  120181715: cytochrome b-c1 complex subunit Rieske-4, mitochondrial-like [K00411; EC 7.1.1.8]
  120216147: cytochrome b-c1 complex subunit Rieske-4, mitochondrial-like [K00411; EC 7.1.1.8]
  120123571: cytochrome c1-2, heme protein, mitochondrial [K00413]
  120136573: cytochrome c1-2, heme protein, mitochondrial-like [K00413]
  120119696: cytochrome b-c1 complex subunit 6-like [K00416]
  120173928: cytochrome b-c1 complex subunit 6-like [K00416]
  120202310: cytochrome b-c1 complex subunit 7-2, mitochondrial-like isoform X1 [K00417]
  120113769: cytochrome b-c1 complex subunit 9-like [K00419]
  120153873: cytochrome b-c1 complex subunit 9-like [K00419]
  120192826: cytochrome b-c1 complex subunit 9-like [K00419]
  120115536: ATPase 11, plasma membrane-type-like [K01535; EC 7.1.2.1]
  120117702: plasma membrane ATPase 4-like [K01535; EC 7.1.2.1]
  120117855: ATPase 8, plasma membrane-type-like [K01535; EC 7.1.2.1]
  120122002: ATPase 11, plasma membrane-type-like [K01535; EC 7.1.2.1]
  120129817: plasma membrane ATPase 4-like [K01535; EC 7.1.2.1]
  120133485: LOW QUALITY PROTEIN: ATPase 9, plasma membrane-type-like [K01535; EC 7.1.2.1]
  120155107: plasma membrane ATPase 1-like [K01535; EC 7.1.2.1]
  120162123: plasma membrane ATPase 4-like isoform X1 [K01535; EC 7.1.2.1]
  120162413: ATPase 8, plasma membrane-type-like [K01535; EC 7.1.2.1]
  120169847: ATPase 9, plasma membrane-type-like [K01535; EC 7.1.2.1]
  120172566: plasma membrane ATPase 4-like [K01535; EC 7.1.2.1]
  120174479: ATPase 11, plasma membrane-type-like isoform X1 [K01535; EC 7.1.2.1]
  120179664: LOW QUALITY PROTEIN: ATPase 10, plasma membrane-type-like [K01535; EC 7.1.2.1]
  120182355: plasma membrane ATPase 4-like [K01535; EC 7.1.2.1]
  120192627: plasma membrane ATPase 4-like [K01535; EC 7.1.2.1]
  120195791: ATPase 9, plasma membrane-type-like [K01535; EC 7.1.2.1]
  120200227: plasma membrane ATPase-like isoform X1 [K01535; EC 7.1.2.1]
  120204183: ATPase 9, plasma membrane-type-like [K01535; EC 7.1.2.1]
  120205932: ATPase 10, plasma membrane-type-like [K01535; EC 7.1.2.1]
  120215971: ATPase 11, plasma membrane-type [K01535; EC 7.1.2.1]
  120219070: LOW QUALITY PROTEIN: plasma membrane ATPase 4-like [K01535; EC 7.1.2.1]
  120124495: ATP synthase subunit a, chloroplastic [K02108]
  atpI (24143694): ATP synthase CFO A subunit [K02108]
  120207748: ATP synthase subunit b', chloroplastic-like [K02109]
  atpF (24143692): ATP synthase CFO B subunit [K02109]
  atpH (24143693): ATP synthase CFO C subunit [K02110]
  atpA (24143767): ATP synthase CF1 alpha subunit [K02111; EC 7.1.2.2, 7.2.2.1]
  atpB (24143713): ATP synthase CF1 beta subunit [K02112; EC 7.1.2.2, 7.2.2.1]
  120114120: ATP synthase subunit delta, chloroplastic-like [K02113]
  120123827: ATP synthase subunit delta, chloroplastic-like [K02113]
  120127408: ATP synthase subunit delta, chloroplastic-like [K02113]
  120127956: ATP synthase subunit delta, chloroplastic-like [K02113]
  120159245: ATP synthase subunit delta, chloroplastic-like [K02113]
  120160757: ATP synthase subunit delta, chloroplastic-like [K02113]
  120176123: ATP synthase subunit delta, chloroplastic-like [K02113]
  atpE (24143781): ATP synthase CF1 epsilon subunit [K02114]
  120126574: LOW QUALITY PROTEIN: ATP synthase gamma chain 2, chloroplastic-like [K02115]
  120147233: ATP synthase gamma chain, chloroplastic-like [K02115]
  120151737: ATP synthase gamma chain, chloroplastic-like [K02115]
  120188264: ATP synthase gamma chain, chloroplastic-like [K02115]
  120204222: LOW QUALITY PROTEIN: ATP synthase gamma chain, chloroplastic-like [K02115]
  120193843: F-type H+-transporting ATPase subunit c [K02128]
  120134174: ATP synthase subunit beta, mitochondrial-like [K02133; EC 7.1.2.2]
  120134175: ATP synthase subunit beta, mitochondrial-like [K02133; EC 7.1.2.2]
  120145556: ATP synthase subunit beta, mitochondrial-like [K02133; EC 7.1.2.2]
  120149489: ATP synthase subunit beta, mitochondrial [K02133; EC 7.1.2.2]
  120184738: ATP synthase subunit beta, mitochondrial-like [K02133; EC 7.1.2.2]
  120184739: ATP synthase subunit beta, mitochondrial-like [K02133; EC 7.1.2.2]
  120201714: ATP synthase subunit beta, mitochondrial-like [K02133; EC 7.1.2.2]
  120122952: ATP synthase subunit epsilon, mitochondrial [K02135]
  120130462: ATP synthase subunit epsilon, mitochondrial-like [K02135]
  120144892: ATP synthase subunit epsilon, mitochondrial-like [K02135]
  120147430: ATP synthase subunit epsilon, mitochondrial-like [K02135]
  120215953: ATP synthase subunit gamma, mitochondrial-like [K02136]
  120139799: F-type H+-transporting ATPase subunit O [K02137]
  120116753: ATP synthase subunit d, mitochondrial [K02138]
  120115390: V-type proton ATPase subunit H-like [K02144]
  120131755: V-type proton ATPase catalytic subunit A-like [K02145; EC 7.1.2.2]
  120133504: V-type proton ATPase catalytic subunit A-like [K02145; EC 7.1.2.2]
  120149096: V-type proton ATPase catalytic subunit A [K02145; EC 7.1.2.2]
  120183314: V-type proton ATPase catalytic subunit A-like [K02145; EC 7.1.2.2]
  120194136: V-type proton ATPase catalytic subunit A-like [K02145; EC 7.1.2.2]
  120126618: V-type proton ATPase subunit B2-like [K02147]
  120198587: V-type proton ATPase subunit B2-like [K02147]
  120127991: LOW QUALITY PROTEIN: V-type proton ATPase subunit E2-like [K02150]
  120155303: V-type proton ATPase subunit E-like [K02150]
  120199703: V-type proton ATPase subunit E-like [K02150]
  120124547: V-type proton ATPase subunit G1-like [K02152]
  120129050: V-type proton ATPase subunit G1-like [K02152]
  120153955: uncharacterized protein LOC120153955 isoform X1 [K02152]
  120165085: V-type proton ATPase subunit G1-like [K02152]
  120162211: V-type proton ATPase subunit e1 [K02153]
  120164572: V-type proton ATPase subunit e1-like [K02153]
  120139585: V-type proton ATPase subunit c2-like [K02155]
  120148809: V-type proton ATPase subunit c2 [K02155]
  120166676: V-type proton ATPase subunit c2 [K02155]
  120185696: V-type proton ATPase subunit c2-like [K02155]
  120197259: V-type proton ATPase 16 kDa proteolipid subunit [K02155]
  120204463: V-type proton ATPase 16 kDa proteolipid subunit-like [K02155]
  120207600: V-type proton ATPase subunit c2 [K02155]
  120116343: cytochrome c oxidase assembly protein COX11, mitochondrial-like [K02258]
  120145205: cytochrome c oxidase assembly protein COX11, mitochondrial-like [K02258]
  120163418: cytochrome c oxidase copper chaperone 1-like [K02260]
  120163822: cytochrome c oxidase copper chaperone 1-like [K02260]
  120219307: cytochrome c oxidase copper chaperone 1-like [K02260]
  120126119: cytochrome c oxidase subunit 2-like [K02261]
  120183016: LOW QUALITY PROTEIN: cytochrome c oxidase subunit 2 [K02261]
  120174301: LOW QUALITY PROTEIN: cytochrome c oxidase subunit 3 [K02262]
  120196029: cytochrome c oxidase subunit 5b-1, mitochondrial-like [K02265]
  120204165: cytochrome c oxidase subunit 5b-2, mitochondrial-like [K02265]
  120198997: cytochrome c oxidase subunit 6b-1-like [K02267]
  120216904: cytochrome c oxidase subunit 6b-1-like isoform X1 [K02267]
  120182670: cytochrome f [K02634]
  petA (24143719): cytochrome f [K02634]
  petB (24143735): cytochrome b6 [K02635]
  petD (24143736): cytochrome b6/f complex subunit IV [K02637]
  120127094: plastocyanin-like [K02638]
  120168196: plastocyanin [K02638]
  120190314: plastocyanin [K02638]
  120194727: plastocyanin A, chloroplastic-like [K02638]
  120216710: plastocyanin B'/B'' [K02638]
  120114504: ferredoxin C 2, chloroplastic-like [K02639]
  120124503: ferredoxin-1-like [K02639]
  120141974: ferredoxin C 2, chloroplastic-like [K02639]
  120142107: ferredoxin-1-like [K02639]
  120143398: ferredoxin, root R-B2-like [K02639]
  120144986: ferredoxin-1-like [K02639]
  120148273: ferredoxin, root R-B2-like [K02639]
  120156950: ferredoxin-like [K02639]
  120161834: ferredoxin, root R-B2-like isoform X1 [K02639]
  120170488: ferredoxin, root R-B1-like [K02639]
  120179509: ferredoxin, root R-B2-like [K02639]
  120186979: ferredoxin C 2, chloroplastic-like [K02639]
  120193469: ferredoxin C 2, chloroplastic-like [K02639]
  120194458: ferredoxin, root R-B2-like [K02639]
  120198707: ferredoxin C 1, chloroplastic-like [K02639]
  120211906: ferredoxin, root R-B2-like [K02639]
  petG (24143725): cytochrome b6/f complex subunit 5 [K02640]
  120116970: ferredoxin--NADP reductase, root-type isozyme, chloroplastic-like [K02641; EC 1.18.1.2]
  120131750: ferredoxin--NADP reductase, root isozyme, chloroplastic-like [K02641; EC 1.18.1.2]
  120152177: ferredoxin--NADP reductase, leaf isozyme, chloroplastic [K02641; EC 1.18.1.2]
  120153134: ferredoxin--NADP reductase, leaf isozyme, chloroplastic-like [K02641; EC 1.18.1.2]
  120168195: ferredoxin--NADP reductase, leaf-type isozyme, chloroplastic-like [K02641; EC 1.18.1.2]
  120183837: ferredoxin--NADP reductase, leaf isozyme, chloroplastic-like [K02641; EC 1.18.1.2]
  120191551: ferredoxin--NADP reductase, root-type isozyme, chloroplastic-like [K02641; EC 1.18.1.2]
  120216697: ferredoxin--NADP reductase, leaf-type isozyme, chloroplastic-like [K02641; EC 1.18.1.2]
  120152030: photosystem I reaction center subunit II, chloroplastic [K02692]
  120152934: photosystem I reaction center subunit II, chloroplastic-like [K02692]
  120164035: photosystem I reaction center subunit II, chloroplastic-like [K02692]
  120173812: photosystem I reaction center subunit II, chloroplastic-like [K02692]
  120204879: photosystem I reaction center subunit II, chloroplastic-like [K02692]
  120218252: photosystem I reaction center subunit II, chloroplastic-like isoform X1 [K02692]
  120127114: photosystem I reaction center subunit IV A, chloroplastic-like [K02693]
  120129702: photosystem I reaction center subunit IV B, chloroplastic-like [K02693]
  120130775: photosystem I reaction center subunit IV B, chloroplastic-like [K02693]
  120152162: photosystem I reaction center subunit IV, chloroplastic-like [K02693]
  120152993: photosystem I reaction center subunit IV B, chloroplastic-like [K02693]
  120153223: photosystem I reaction center subunit IV, chloroplastic-like [K02693]
  120165316: photosystem I reaction center subunit IV B, chloroplastic-like isoform X1 [K02693]
  120172424: photosystem I reaction center subunit IV A, chloroplastic-like [K02693]
  120188671: photosystem I reaction center subunit IV A, chloroplastic-like [K02693]
  120119664: photosystem I reaction center subunit III, chloroplastic-like [K02694]
  120131342: LOW QUALITY PROTEIN: photosystem I reaction center subunit III, chloroplastic-like [K02694]
  120148524: photosystem I reaction center subunit III, chloroplastic-like [K02694]
  120195142: photosystem I reaction center subunit III, chloroplastic-like [K02694]
  120201823: photosystem I reaction center subunit III, chloroplastic-like [K02694]
  120216878: photosystem I reaction center subunit III, chloroplastic-like [K02694]
  120133348: photosystem I reaction center subunit VI, chloroplastic-like [K02695]
  120136067: photosystem I reaction center subunit VI, chloroplastic-like [K02695]
  120190765: photosystem I reaction center subunit VI, chloroplastic-like [K02695]
  120193990: photosystem I reaction center subunit VI, chloroplastic-like [K02695]
  psaI (24143716): photosystem I subunit VIII [K02696]
  psaJ (24143783): photosystem I subunit IX [K02697]
  120149442: photosystem I reaction center subunit psaK, chloroplastic [K02698]
  120201701: photosystem I reaction center subunit psaK, chloroplastic-like [K02698]
  120203515: photosystem I reaction center subunit psaK, chloroplastic-like [K02698]
  120161339: photosystem I reaction center subunit XI, chloroplastic-like [K02699]
  120182828: photosystem I reaction center subunit XI, chloroplastic-like [K02699]
  120209169: photosystem I reaction center subunit XI, chloroplastic-like [K02699]
  120122631: photosystem I reaction center subunit N, chloroplastic-like [K02701]
  120195554: photosystem I reaction center subunit N, chloroplastic-like isoform X1 [K02701]
  120207462: photosystem I reaction center subunit N, chloroplastic-like [K02701]
  120213013: photosystem I reaction center subunit N, chloroplastic-like [K02701]
  psbB (24143731): photosystem II 47 kDa protein [K02704]
  psbC (24143702): photosystem II 44 kDa protein [K02705]
  psbE (24143723): photosystem II protein V [K02707]
  psbF (24143722): photosystem II reaction center subunit VI [K02708]
  psbH (24143734): photosystem II protein H [K02709]
  psbI (24143690): photosystem II protein I [K02710]
  psbJ (24143720): photosystem II protein J [K02711]
  psbK (24143765): photosystem II protein K [K02712]
  psbL (24143721): photosystem II protein L [K02713]
  psbM (24143700): photosystem II protein M [K02714]
  120137866: oxygen-evolving enhancer protein 1, chloroplastic-like [K02716]
  120137867: oxygen-evolving enhancer protein 1, chloroplastic [K02716]
  120159644: oxygen-evolving enhancer protein 1, chloroplastic-like [K02716]
  120212535: oxygen-evolving enhancer protein 1, chloroplastic-like [K02716]
  120137647: oxygen-evolving enhancer protein 2, chloroplastic-like [K02717]
  120138439: oxygen-evolving enhancer protein 2, chloroplastic-like [K02717]
  120139502: oxygen-evolving enhancer protein 2-3, chloroplastic-like [K02717]
  120143796: psbP-like protein 1, chloroplastic [K02717]
  120162911: oxygen-evolving enhancer protein 2, chloroplastic-like [K02717]
  120165858: psbP-like protein 1, chloroplastic [K02717]
  120169618: oxygen-evolving enhancer protein 2, chloroplastic-like [K02717]
  120187868: oxygen-evolving enhancer protein 2, chloroplastic-like [K02717]
  120195698: oxygen-evolving enhancer protein 2, chloroplastic-like [K02717]
  120202488: oxygen-evolving enhancer protein 2, chloroplastic-like [K02717]
  120219044: psbP-like protein 1, chloroplastic [K02717]
  psbT (24143732): photosystem II protein T [K02718]
  120127135: photosystem II reaction center W protein, chloroplastic-like [K02721]
  120130574: photosystem II reaction center W protein, chloroplastic-like [K02721]
  120136767: photosystem II reaction center W protein, chloroplastic-like [K02721]
  120143479: photosystem II reaction center W protein, chloroplastic-like [K02721]
  120161366: photosystem II reaction center W protein, chloroplastic-like [K02721]
  120165827: photosystem II reaction center W protein, chloroplastic-like [K02721]
  120174191: photosystem II reaction center W protein, chloroplastic-like [K02721]
  120174423: photosystem II reaction center W protein, chloroplastic-like [K02721]
  120204990: photosystem II reaction center W protein, chloroplastic-like [K02721]
  120134485: photosystem II core complex proteins psbY, chloroplastic-like [K02723]
  120145137: photosystem II core complex proteins psbY, chloroplastic-like [K02723]
  120149384: photosystem II core complex proteins psbY, chloroplastic-like [K02723]
  120211550: photosystem II core complex proteins psbY, chloroplastic-like [K02723]
  psbZ (24143773): photosystem II reaction center Z protein [K02724]
  120114062: photosystem II 10 kDa polypeptide, chloroplastic-like [K03541]
  120130401: photosystem II 10 kDa polypeptide, chloroplastic-like [K03541]
  120143282: photosystem II 10 kDa polypeptide, chloroplastic-like [K03541]
  120159217: photosystem II 10 kDa polypeptide, chloroplastic-like [K03541]
  120205173: photosystem II 10 kDa polypeptide, chloroplastic-like [K03541]
  120126299: photosystem II 22 kDa protein, chloroplastic-like [K03542]
  120129926: photosystem II 22 kDa protein, chloroplastic-like [K03542]
  120139821: photosystem II 22 kDa protein, chloroplastic-like [K03542]
  120145855: photosystem II 22 kDa protein, chloroplastic-like [K03542]
  120155655: photosystem II 22 kDa protein, chloroplastic-like [K03542]
  120155786: photosystem II 22 kDa protein, chloroplastic-like [K03542]
  120197952: photosystem II 22 kDa protein, chloroplastic-like [K03542]
  120216943: photosystem II 22 kDa protein, chloroplastic-like [K03542]
  petN (24143768): cytochrome b6/f complex subunit N [K03689]
  120116383: internal alternative NAD(P)H-ubiquinone oxidoreductase A2, mitochondrial-like [K03885; EC 1.6.5.9]
  120119428: LOW QUALITY PROTEIN: external alternative NAD(P)H-ubiquinone oxidoreductase B2, mitochondrial-like [K03885; EC 1.6.5.9]
  120137059: external alternative NAD(P)H-ubiquinone oxidoreductase B2, mitochondrial-like [K03885; EC 1.6.5.9]
  120137242: external alternative NAD(P)H-ubiquinone oxidoreductase B1, mitochondrial-like [K03885; EC 1.6.5.9]
  120142231: internal alternative NAD(P)H-ubiquinone oxidoreductase A1, mitochondrial-like [K03885; EC 1.6.5.9]
  120151876: internal alternative NAD(P)H-ubiquinone oxidoreductase A1, mitochondrial-like [K03885; EC 1.6.5.9]
  120151939: external alternative NAD(P)H-ubiquinone oxidoreductase B2, mitochondrial-like [K03885; EC 1.6.5.9]
  120216574: NADH dehydrogenase [ubiquinone] iron-sulfur protein 4, mitochondrial-like [K03937]
  120121379: NADH dehydrogenase [ubiquinone] iron-sulfur protein 6, mitochondrial-like [K03939]
  120161627: NADH dehydrogenase [ubiquinone] iron-sulfur protein 6, mitochondrial-like [K03939]
  120139555: NADH dehydrogenase (ubiquinone) 1 alpha subcomplex subunit 1 [K03945]
  120129497: NADH dehydrogenase [ubiquinone] 1 alpha subcomplex subunit 6-like [K03950]
  120119963: NADH dehydrogenase [ubiquinone] 1 alpha subcomplex subunit 8-B-like [K03952]
  120148778: NADH dehydrogenase [ubiquinone] 1 alpha subcomplex subunit 8-B-like [K03952]
  120113911: acyl carrier protein 2, mitochondrial-like [K03955]
  120162196: acyl carrier protein 2, mitochondrial-like [K03955]
  120162197: acyl carrier protein 2, mitochondrial-like [K03955]
  120188066: acyl carrier protein 2, mitochondrial-like [K03955]
  120200532: acyl carrier protein 2, mitochondrial-like [K03955]
  120172895: NADH dehydrogenase [ubiquinone] 1 beta subcomplex subunit 9-like [K03965]
  120204899: NADH dehydrogenase [ubiquinone] 1 beta subcomplex subunit 9-like [K03965]
  120133577: putative GPI-anchor transamidase isoform X1 [K05290]
  120118535: cytochrome c [K08738]
  120150389: cytochrome c-like [K08738]
  120154438: cytochrome c-like [K08738]
  120158888: cytochrome c-like [K08738]
  120214712: cytochrome c-like [K08738]
  120119842: oxygen-evolving enhancer protein 3-2, chloroplastic-like [K08901]
  120122333: photosynthetic NDH subunit of lumenal location 3, chloroplastic-like isoform X1 [K08901]
  120127552: oxygen-evolving enhancer protein 3, chloroplastic-like [K08901]
  120130661: photosynthetic NDH subunit of lumenal location 2, chloroplastic-like [K08901]
  120147011: oxygen-evolving enhancer protein 3-2, chloroplastic-like [K08901]
  120174825: photosynthetic NDH subunit of lumenal location 2, chloroplastic-like [K08901]
  120189391: oxygen-evolving enhancer protein 3-2, chloroplastic-like [K08901]
  120204243: oxygen-evolving enhancer protein 3, chloroplastic-like [K08901]
  120205895: oxygen-evolving enhancer protein 3, chloroplastic-like [K08901]
  120206080: oxygen-evolving enhancer protein 3-1, chloroplastic-like [K08901]
  120211163: photosynthetic NDH subunit of lumenal location 2, chloroplastic-like [K08901]
  120123809: photosystem II repair protein PSB27-H1, chloroplastic-like [K08902]
  120128003: photosystem II repair protein PSB27-H1, chloroplastic-like [K08902]
  120160394: photosystem II repair protein PSB27-H1, chloroplastic-like [K08902]
  120176036: photosystem II repair protein PSB27-H1, chloroplastic-like [K08902]
  120184078: photosystem II repair protein PSB27-H1, chloroplastic-like [K08902]
  120186446: photosystem II repair protein PSB27-H1, chloroplastic-like [K08902]
  120119908: photosystem II reaction center PSB28 protein, chloroplastic-like [K08903]
  120188562: photosystem II reaction center PSB28 protein, chloroplastic-like [K08903]
  120123296: photosystem I reaction center subunit V, chloroplastic-like [K08905]
  120146209: photosystem I reaction center subunit V, chloroplastic-like [K08905]
  120205293: photosystem I reaction center subunit V, chloroplastic-like [K08905]
  120219558: photosystem I reaction center subunit V, chloroplastic-like [K08905]
  120217747: cytochrome c6, chloroplastic-like [K08906]
  120162068: chlorophyll a-b binding protein 6, chloroplastic-like [K08907]
  120114821: photosystem I chlorophyll a/b-binding protein 6, chloroplastic-like [K08908]
  120118013: chlorophyll a-b binding protein 7, chloroplastic [K08908]
  120145425: chlorophyll a-b binding protein 7, chloroplastic-like [K08908]
  120167809: photosystem I chlorophyll a/b-binding protein 6, chloroplastic-like [K08908]
  120211570: chlorophyll a-b binding protein 7, chloroplastic-like [K08908]
  120133157: photosystem I chlorophyll a/b-binding protein 3-1, chloroplastic [K08909]
  120139086: photosystem I chlorophyll a/b-binding protein 3-1, chloroplastic-like [K08909]
  120177358: photosystem I chlorophyll a/b-binding protein 3-1, chloroplastic-like [K08909]
  120118318: chlorophyll a-b binding protein 4, chloroplastic-like [K08910]
  120162793: chlorophyll a-b binding protein 4, chloroplastic-like [K08910]
  120165078: chlorophyll a-b binding protein 4, chloroplastic [K08910]
  120199111: chlorophyll a-b binding protein P4, chloroplastic-like [K08910]
  120198661: photosystem I chlorophyll a/b-binding protein 5, chloroplastic-like [K08911]
  120131690: chlorophyll a-b binding protein of LHCII type 1-like [K08912]
  120147323: chlorophyll a-b binding protein 3C, chloroplastic-like [K08912]
  120169696: chlorophyll a-b binding protein of LHCII type 1-like [K08912]
  120170865: chlorophyll a-b binding protein of LHCII type 1-like [K08912]
  120190740: chlorophyll a-b binding protein of LHCII type 1-like [K08912]
  120194943: chlorophyll a-b binding protein of LHCII type 1-like [K08912]
  120196326: chlorophyll a-b binding protein of LHCII type 1-like [K08912]
  120205989: chlorophyll a-b binding protein of LHCII type 1 [K08912]
  120216861: chlorophyll a-b binding protein of LHCII type 1-like [K08912]
  120218175: chlorophyll a-b binding protein of LHCII type 1-like [K08912]
  120127074: chlorophyll a-b binding protein 151, chloroplastic-like [K08913]
  120131083: chlorophyll a-b binding protein 151, chloroplastic-like [K08913]
  120152211: chlorophyll a-b binding protein 151, chloroplastic [K08913]
  120153370: chlorophyll a-b binding protein 151, chloroplastic-like [K08913]
  120164573: chlorophyll a-b binding protein 151, chloroplastic-like [K08913]
  120142238: chlorophyll a-b binding protein 13, chloroplastic-like [K08914]
  120143462: chlorophyll a-b binding protein 3, chloroplastic-like [K08914]
  120143987: chlorophyll a-b binding protein 13, chloroplastic-like [K08914]
  120159180: chlorophyll a-b binding protein 13, chloroplastic-like [K08914]
  120167583: chlorophyll a-b binding protein 13, chloroplastic [K08914]
  120179429: chlorophyll a-b binding protein 13, chloroplastic-like [K08914]
  120205254: chlorophyll a-b binding protein 13, chloroplastic-like [K08914]
  120135456: chlorophyll a-b binding protein CP29.1, chloroplastic isoform X1 [K08915]
  120138621: chlorophyll a-b binding protein CP29.3, chloroplastic-like [K08915]
  120147052: chlorophyll a-b binding protein CP29.3, chloroplastic-like [K08915]
  120196146: chlorophyll a-b binding protein CP29.3, chloroplastic-like [K08915]
  120198500: chlorophyll a-b binding protein CP29.1, chloroplastic-like [K08915]
  120213510: LOW QUALITY PROTEIN: chlorophyll a-b binding protein CP29.3, chloroplastic-like [K08915]
  120154347: chlorophyll a-b binding protein CP26, chloroplastic [K08916]
  120180482: chlorophyll a-b binding protein CP26, chloroplastic-like [K08916]
  120199048: chlorophyll a-b binding protein CP26, chloroplastic-like [K08916]
  120150867: chlorophyll a-b binding protein CP24 10A, chloroplastic-like [K08917]
  120171735: chlorophyll a-b binding protein CP24 10A, chloroplastic-like [K08917]
  120175517: chlorophyll a-b binding protein CP24 10A, chloroplastic-like [K08917]
  120178012: chlorophyll a-b binding protein CP24 10A, chloroplastic-like [K08917]
  120207664: chlorophyll a-b binding protein CP24 10A, chloroplastic [K08917]
  120214955: chlorophyll a-b binding protein CP24 10A, chloroplastic-like [K08917]
  120153918: LOW QUALITY PROTEIN: delta(12)-fatty-acid desaturase FAD2-like [K10256; EC 1.14.19.6, 1.14.19.22]
  120158105: delta(12)-fatty-acid desaturase FAD2-like [K10256; EC 1.14.19.6, 1.14.19.22]
  120183510: delta(12)-fatty-acid desaturase FAD2-like [K10256; EC 1.14.19.6, 1.14.19.22]
  120183934: delta(12)-fatty-acid desaturase FAD2-like [K10256; EC 1.14.19.6, 1.14.19.22]
  120139680: NADH dehydrogenase [ubiquinone] 1 alpha subcomplex subunit 13-B [K11353]
  120203246: NADH dehydrogenase [ubiquinone] 1 alpha subcomplex subunit 13-A-like [K11353]
  120142959: chlorophyll a-b binding protein 7, chloroplastic-like [K14172]
  120200370: chlorophyll a-b binding protein 7, chloroplastic-like [K14172]
  120148408: photosystem I subunit O-like [K14332]
  120194459: photosystem I subunit O-like isoform X1 [K14332]
  120211844: photosystem I subunit O-like [K14332]
  120162049: alpha-(1,4)-fucosyltransferase-like [K14412; EC 2.4.1.65]
  120164451: alpha-(1,4)-fucosyltransferase-like isoform X1 [K14412; EC 2.4.1.65]
  120120953: probable isoprenylcysteine alpha-carbonyl methylesterase ICMEL2 isoform X1 [K15889; EC 3.1.1.-]
  120161315: isoprenylcysteine alpha-carbonyl methylesterase ICME-like isoform X1 [K15889; EC 3.1.1.-]
  120171079: probable isoprenylcysteine alpha-carbonyl methylesterase ICMEL2 isoform X1 [K15889; EC 3.1.1.-]
  120203360: probable isoprenylcysteine alpha-carbonyl methylesterase ICMEL1 [K15889; EC 3.1.1.-]
  120113848: membrane-bound O-acyltransferase GUP1_2 [K25162]

Name of this pathway: Metabolic pathways - Hibiscus syriacus (Rose-of-Sharon)
KEGG pathway hsyr01100

## Modules complete in this genome
  Lysine biosynthesis, DAP aminotransferase pathway, aspartate => lysine (M00527)
  Tocopherol/tocotorienol biosynthesis, homogentisate + phytyl/geranylgeranyl-PP => tocopherol/tocotorienol (M00112)
  Jasmonic acid biosynthesis (M00113)
  Valine/isoleucine biosynthesis, pyruvate => valine / 2-oxobutanoate => isoleucine (M00019)
  Serine biosynthesis, glycerate-3P => serine (M00020)
  Cysteine biosynthesis, serine => cysteine (M00021)
  Shikimate pathway, phosphoenolpyruvate + erythrose-4P => chorismate (M00022)
  Tryptophan biosynthesis, chorismate => tryptophan (M00023)
  GABA (gamma-Aminobutyrate) shunt (M00027)
  Riboflavin biosynthesis, plants and bacteria, GTP => riboflavin/FMN/FAD (M00125)
  Tetrahydrofolate biosynthesis, GTP => THF (M00126)
  Ethylene biosynthesis, methionine => ethylene (M00368)
  C10-C20 isoprenoid biosynthesis, bacteria (M00364)
  C10-C20 isoprenoid biosynthesis, plants (M00366)
  Histidine biosynthesis, PRPP => histidine (M00026)
  Ornithine biosynthesis, glutamate => ornithine (M00028)
  Pyrimidine degradation, uracil => beta-alanine, thymine => 3-aminoisobutanoate (M00046)
  De novo purine biosynthesis, PRPP + glutamine => IMP (M00048)
  Adenine ribonucleotide biosynthesis, IMP => ADP,ATP (M00049)
  Guanine ribonucleotide biosynthesis, IMP => GDP,GTP (M00050)
  Pyrimidine ribonucleotide biosynthesis, UMP => UDP/UTP,CDP/CTP (M00052)
  Inositol phosphate metabolism, Ins(1,3,4)P3 => phytate (M00132)
  Polyamine biosynthesis, arginine => ornithine => putrescine (M00134)
  Deoxyribonucleotide biosynthesis, ADP/GDP/CDP/UDP => dATP/dGTP/dCTP/dUTP (M00053)
  Methionine salvage pathway (M00034)
  Tyrosine biosynthesis, chorismate => arogenate => tyrosine (M00040)
  beta-Oxidation, acyl-CoA synthesis (M00086)
  Flavanone biosynthesis, phenylalanine => naringenin (M00137)
  Flavonoid biosynthesis, naringenin => pelargonidin (M00138)
  N-glycan precursor biosynthesis (M00055)
  Monolignol biosynthesis, phenylalanine/tyrosine => monolignol (M00039)
  Tyrosine degradation, tyrosine => homogentisate (M00044)
  NAD(P)H:quinone oxidoreductase, chloroplasts and cyanobacteria (M00145)
  Citrate cycle, first carbon oxidation, oxaloacetate => 2-oxoglutarate (M00010)
  Glyoxylate cycle (M00012)
  Glycolysis, core module involving three-carbon compounds (M00002)
  Gluconeogenesis, oxaloacetate => fructose-6P (M00003)
  Pentose phosphate pathway (Pentose phosphate cycle) (M00004)
  PRPP biosynthesis, ribose-5P => PRPP (M00005)
  Pentose phosphate pathway, oxidative phase, glucose-6P => ribulose-5P (M00006)
  Glycolysis (Embden-Meyerhof pathway), glucose => pyruvate (M00001)
  Abscisic acid biosynthesis, plants, 9'-cis-neoxanthin/9-cis-violaxanthin => abscisic acid (M00372)
  Ascorbate biosynthesis, plants, fructose-6P => ascorbate (M00114)
  NAD biosynthesis, aspartate => quinolinate => NAD (M00115)
  Glutathione biosynthesis, glutamate => glutathione (M00118)
  Fatty acid elongation in endoplasmic reticulum (M00415)
  Pentose phosphate pathway, non-oxidative phase, fructose-6P => ribose-5P (M00007)
  Proline biosynthesis, glutamate => proline (M00015)
  Methionine biosynthesis, aspartate => homoserine => methionine (M00017)
  Threonine biosynthesis, aspartate => homoserine => threonine (M00018)
  Coenzyme A biosynthesis, pantothenate => CoA (M00120)
  Heme biosynthesis, plants and bacteria, glutamate => heme (M00121)
  Biotin biosynthesis, pimeloyl-ACP/CoA => biotin (M00123)
  C5 isoprenoid biosynthesis, mevalonate pathway (M00095)
  C5 isoprenoid biosynthesis, non-mevalonate pathway (M00096)
  Lycopene biosynthesis, geranylgeranyl-PP => lycopene (M00097)
  Acylglycerol degradation (M00098)
  Sphingosine biosynthesis (M00099)
  Sphingosine degradation (M00100)
  C4-dicarboxylic acid cycle, phosphoenolpyruvate carboxykinase type (M00170)
  C4-dicarboxylic acid cycle, NAD - malic enzyme type (M00171)
  C4-dicarboxylic acid cycle, NADP - malic enzyme type (M00172)
  UDP-Glc biosynthesis, Glc => UDP-Glc (M00549)
  Betaine biosynthesis, choline => betaine (M00555)
  Glycine cleavage system (M00621)
  Assimilatory nitrate reduction, nitrate => ammonia (M00531)
  Photorespiration (M00532)
  N-glycosylation by oligosaccharyltransferase (M00072)
  N-glycan precursor trimming (M00073)
  Isoleucine biosynthesis, threonine => 2-oxobutanoate => isoleucine (M00570)
  F-type ATPase, prokaryotes and chloroplasts (M00157)
  Leucine biosynthesis, 2-oxoisovalerate => 2-oxoisocaproate (M00432)
  Pectin degradation (M00081)
  Fatty acid biosynthesis, initiation (M00082)
  Fatty acid biosynthesis, elongation (M00083)
  Photosystem II (M00161)
  CAM (Crassulacean acid metabolism), dark (M00168)
  Pyruvate oxidation, pyruvate => acetyl-CoA (M00307)
  beta-Oxidation (M00087)
  Triacylglycerol biosynthesis (M00089)
  Phosphatidylethanolamine (PE) biosynthesis, ethanolamine => PE (M00092)
  Ceramide biosynthesis (M00094)
  Photosystem I (M00163)
  Reductive pentose phosphate cycle (Calvin cycle) (M00165)
  CAM (Crassulacean acid metabolism), light (M00169)
  Arginine biosynthesis, ornithine => arginine (M00844)
  Glycogen biosynthesis, glucose-1P => glycogen/starch (M00854)
  Lipoic acid biosynthesis, plants and bacteria, octanoyl-ACP => dihydrolipoyl-E2/H (M00881)
  Lipoic acid biosynthesis, eukaryotes, octanoyl-ACP => dihydrolipoyl-H (M00882)
  Molybdenum cofactor biosynthesis, GTP => molybdenum cofactor (M00880)
  UDP-GlcNAc biosynthesis, eukaryotes, Fru-6P => UDP-GlcNAc (M00892)
  Phenylalanine biosynthesis, chorismate => arogenate => phenylalanine (M00910)
  Pyrimidine deoxyribonucleotide biosynthesis, UDP => dTTP (M00938)
  Proline degradation, proline => glutamate (M00970)
  Proline metabolism (M00972)
  Phytosterol biosynthesis, squalene 2,3-epoxide => campesterol/sitosterol (M00917)
  Phylloquinone biosynthesis, chorismate (+ phytyl-PP) => phylloquinol (M00932)
  Plastoquinone biosynthesis, homogentisate + solanesyl-PP => plastoquinol (M00933)
  Pyridoxal phosphate biosynthesis, R5P + glyceraldehyde-3P + glutamine => pyridoxal-P (M00916)
  Thiamine biosynthesis, plants, AIR (+ NAD+) => TMP/thiamine/TPP (M00897)
  Thiamine salvage pathway, HMP/HET => TMP (M00899)
  Melatonin biosynthesis, plants, tryptophan => serotonin => melatonin (M00936)
  Gibberellin A4/A1 biosynthesis, plants, GA12/GA53 => GA4/GA1 (M00928)
  UDP-L-Ara biosynthesis, L-Ala => UDP-L-Ala (M00998)
  GDP-L-Fuc biosynthesis, GDP-Man => GDP-L-Fuc (M01016)
  UDP-Xyl/L-Ara biosynthesis, UDP-Glc => UDP-Xyl => UDP-L-Ala (M00997)
  Lutein biosynthesis, plants, lycopene => lutein (M01040)
  UDP-GlcA/GalA biosynthesis, UDP-Glc => UDP-GlcA => UDP-GalA (M00999)
  UDP-L-Rha biosynthesis, UDP-Glc => UDP-L-Rha (M01021)
  UDP-GlcA biosynthesis, myo-inositol => GlcA => UDP-GlcA (M00994)
  Xanthophyll cycle (M01046)
  UDP-GlcNAc biosynthesis, GlcNAc => UDP-GlcNAc (M01003)
  GDP-Man biosynthesis, Man => GDP-Man (M01015)
  Assimilatory sulfate reduction, plants, sulfate => H2S (M00987)
  Zeaxanthin biosynthesis, lycopene => beta-carotene => zeaxanthin (M01045)
  GDP-L-Fuc biosynthesis, L-Fuc => GDP-L-Fuc (M01001)
  GDP-Man biosynthesis, Fru-6P => GDP-Man (M01000)
